SRR9274688.asm1 (Gibbons-Lab/2021_microbiome_course_data): Lipid Metabolism
Organism: an organism or community that the file does not name
11 reactions and 8 genes.
The model file names no subsystems; reactions are grouped by the subsystem or pathway that their identifiers have in BiGG, VMH, KEGG or MetaCyc, so a group may be only a fragment of its pathway.

1. 3-Methyl-2-oxopentanoate:lipoamide oxidoreductase(decarboxylating and acceptor-2-methylpropanoylating) (3M2OPLOXRD), EC 1.2.4.4
   (S)-3-Methyl-2-oxopentanoate + H+ + Lipoamide → S-(2-Methylbutanoyl)-dihydrolipoamide + CO2  (cytosol)
   Genes: k141_282_2
   MetaNetX MNXR94911

2. S-2-methylbutanoyl-CoA enzyme N6-dihydrolipoyllysine (BKDC1)
   S-(2-Methylbutanoyl)-dihydrolipoamide + CoA ⇌ 2-Methylbutanoyl-CoA + Dihydrolipoamide  (cytosol)
   Genes: k141_282_3

3. 2-methylpropanoyl-CoA enzyme N6-dihydrolipoyllysine (AT_MBD2)
   Dihydrolipoamide + Isobutyryl-CoA ⇌ S-(2-Methylpropanoyl)-dihydrolipoamide + CoA + H+  (cytosol)
   Genes: k141_282_3

4. Alkaline phosphatase (ALKP_1)
   Dihydroxyacetone phosphate + H2O → Dihydroxyacetone + Phosphate  (cytosol)
   Genes: k141_253_37

5. BKDA2
   3-Methyl-2-oxobutanoate + Lipoamide → S-(2-Methylpropanoyl)-dihydrolipoamide + CO2  (cytosol)
   Genes: k141_282_2

6. Glycerate kinase (GLYCK_1)
   ATP + (R)-Glycerate → 3-Phospho-D-glycerate + ADP + H+  (cytosol)
   Genes: k141_3_11

7. Glycerophosphodiester phosphodiesterase (Glycerophosphocholine) (GPDDA1_1)
   Sn-Glycero-3-phosphocholine + H2O → Choline + Glycerol 3-phosphate + H+  (extracellular space)
   Genes: k141_275_19 or k141_275_8 or k141_57_16

8. Glycerophosphodiester phosphodiesterase (Glycerophosphoethanolamine) (GPDDA2_1)
   Glycerophosphoglycerol + H2O → Glycerol 3-phosphate + Glycerol + H+  (extracellular space)
   Genes: k141_275_19 or k141_275_8 or k141_57_16

9. Glycerophosphodiester phosphodiesterase (Glycerophosphoserine) (GPDDA3_1)
   Glycerophosphoserine + H2O → Glycerol 3-phosphate + H+ + L-Serine  (extracellular space)
   Genes: k141_275_19 or k141_275_8 or k141_57_16

10. Glycerophosphodiester phosphodiesterase (Glycerophosphoglycerol) (GPDDA4_1)
   Glycerophosphoglycerol [extracellular space] + H2O [cytosol] → Glycerol 3-phosphate [cytosol] + Glycerol [cytosol] + H+ [cytosol]
   Genes: k141_275_19 or k141_275_8 or k141_57_16

11. NAD diphosphatase, peroxisomal (NADDPp_1)
   H2O + NAD+ ⇌ AMP + NMN + 2 H+  (cytosol)
   Genes: k141_118_2

Genes: k141_282_2, k141_253_37, k141_282_3, k141_3_11, k141_275_19, k141_275_8, k141_57_16, k141_118_2